PHAs Metabolism in an organism or community that the file does not name
Subsystem of O_splanchnicus (behzadk/ParaGEM), a genome-scale metabolic model of an organism or community that the file does not name. It holds 8 reactions and 1 gene.
The model file names no subsystems; reactions are grouped by the subsystem or pathway that their identifiers have in BiGG, VMH, KEGG or MetaCyc, so a group may be only a fragment of its pathway.

1. 3 Hydroxyacyl ACPCoA Transacylase
   (R)-3-Hydroxydecanoyl-[acyl-carrier protein] + CoA <-> Acyl carrier protein + (R)-Hydroxydecanoyl-CoA  (cytosol)

2. 3 Hydroxyacyl ACPCoA Transacylase
   (R)-3-Hydroxytetradecanoyl-[acyl-carrier protein] + CoA <-> Acyl carrier protein + (R)-3-hydroxytetradecanoyl-coa  (cytosol)

3. 3 Hydroxyacyl ACPCoA Transacylase
   (R)-3-Hydroxyhexanoyl-[acyl-carrier protein] + CoA <-> Acyl carrier protein + (R)-Hydroxyhexanoyl-CoA  (cytosol)

4. 3 Hydroxyacyl ACPCoA Transacylase
   (R)-3-Hydroxyoctanoyl-[acyl-carrier protein] + CoA <-> Acyl carrier protein + (R)-Hydroxyoctanoyl-CoA  (cytosol)

5. 3R  3 Hydroxyacyl CoANADP oxidoreductase, EC 1.1.1.36
   3-Oxooctanoyl-CoA + H+ + NADPH <-> NADP+ + (R)-Hydroxyoctanoyl-CoA  (cytosol)
   Genes: ADY32042_1

6. 3R  3 Hydroxyacyl CoANADP oxidoreductase, EC 1.1.1.36
   3-Oxohexanoyl-CoA + H+ + NADPH <-> NADP+ + (R)-Hydroxyhexanoyl-CoA  (cytosol)
   Genes: ADY32042_1

7. 3R  3 Hydroxyacyl CoANADP oxidoreductase, EC 1.1.1.36
   3-Oxotetradecanoyl-CoA + H+ + NADPH <-> NADP+ + (R)-3-hydroxytetradecanoyl-coa  (cytosol)
   Genes: ADY32042_1

8. 3R  3 Hydroxyacyl CoANADP oxidoreductase, EC 1.1.1.36
   3-Oxodecanoyl-CoA + H+ + NADPH <-> NADP+ + (R)-Hydroxydecanoyl-CoA  (cytosol)
   Genes: ADY32042_1